Cardiolipin Biosynthesis CL(i-12:0/18:2(9Z,11Z)/i-21:0/23:0) (SMP0242152)

Organism: Homo sapiens
Category: Metabolite Pathway / Metabolic

Summary:
Cardiolipin (CL) is an important component of the inner mitochondrial membrane where it constitutes about 20% of the total lipid composition. It is essential for the optimal function of numerous enzymes that are involved in mitochondrial energy metabolism (Wikipedia). Cardiolipin biosynthesis occurs mainly in the mitochondria, but there also exists an alternative synthesis route for CDP-diacylglycerol that takes place in the endoplasmic reticulum. This second route may supplement this pathway. All membrane-localized enzymes are coloured dark green in the image. First, dihydroxyacetone phosphate (or glycerone phosphate) from glycolysis is used by the cytosolic enzyme glycerol-3-phosphate dehydrogenase [NAD(+)] to synthesize sn-glycerol 3-phosphate. Second, the mitochondrial outer membrane enzyme glycerol-3-phosphate acyltransferase esterifies an acyl-group to the sn-1 position of sn-glycerol 3-phosphate to form 1-acyl-sn-glycerol 3-phosphate (lysophosphatidic acid or LPA). Third, the enzyme 1-acyl-sn-glycerol-3-phosphate acyltransferase converts LPA into phosphatidic acid (PA or 1,2-diacyl-sn-glycerol 3-phosphate) by esterifying an acyl-group to the sn-2 position of the glycerol backbone. PA is then transferred to the inner mitochondrial membrane to continue cardiolipin synthesis. Fourth, magnesium-dependent phosphatidate cytidylyltransferase catalyzes the conversion of PA into CDP-diacylglycerol. Fifth, CDP-diacylglycerol--glycerol-3-phosphate 3-phosphatidyltransferase synthesizes phosphatidylglycerophosphate (PGP). Sixth, phosphatidylglycerophosphatase and protein-tyrosine phosphatase dephosphorylates PGP to form phosphatidylglycerol (PG). Last, cardiolipin synthase catalyzes the synthesis of cardiolipin by transferring a phosphatidyl group from a second CDP-diacylglycerol to PG. It requires a divalent metal cation cofactor.

Reactions among these elements:
1. Dihydroxyacetone phosphate + NADH => Glycerol 3-phosphate + NAD; enzyme: Glycerol-3-phosphate dehydrogenase [NAD(+)], cytoplasmic (GPD1)
2. Isododecanoyl-CoA + Glycerol 3-phosphate => Coenzyme A + LysoPA(i-12:0/0:0); enzyme: Glycerol-3-phosphate acyltransferase (GPAM)
3. LysoPA(i-12:0/0:0) + (9Z,11Z)-Octadecadienoyl-CoA => PA(i-12:0/18:2(9Z,11Z)) + Coenzyme A; enzyme: 1-Acyl-sn-glycerol-3-phosphate acyltransferase epsilon (AGPAT5)
4. Cytidine triphosphate + PA(i-12:0/18:2(9Z,11Z)) => Pyrophosphate + CDP-DG(i-12:0/18:2(9Z,11Z)); enzyme: Phosphatidate cytidylyltransferase 2 (CDS2)
5. CDP-DG(i-12:0/18:2(9Z,11Z)) + Glycerol 3-phosphate => PGP(i-12:0/18:2(9Z,11Z)) + Cytidine monophosphate; enzyme: CDP-diacylglycerol--glycerol-3-phosphate 3-phosphatidyltransferase, mitochondrial (PGS1)

Proteins:
Glycerol-3-phosphate dehydrogenase [NAD(+)], cytoplasmic (GPD1, P21695); 1-Acyl-sn-glycerol-3-phosphate acyltransferase epsilon (AGPAT5, Q9NUQ2); Phosphatidate cytidylyltransferase 2 (CDS2, O95674); CDP-diacylglycerol--glycerol-3-phosphate 3-phosphatidyltransferase, mitochondrial (PGS1, Q32NB8); Phosphatidylglycerophosphatase and protein-tyrosine phosphatase 1 (PTPMT1, Q8WUK0); Cardiolipin synthase (CRLS1, Q9UJA2); Glycerol-3-phosphate acyltransferase

Genes in the diagram:
GPAM

Metabolites:
(9Z,11Z)-Octadecadienoyl-CoA; CDP-DG(i-12:0/18:2(9Z,11Z)); Coenzyme A; Cytidine monophosphate; Cytidine triphosphate; Dihydroxyacetone phosphate; Glycerol 3-phosphate; Hydrogen Ion; Isododecanoyl-CoA; LysoPA(i-12:0/0:0); NAD; NADH; PA(i-12:0/18:2(9Z,11Z)); PG(16:0/16:0); PGP(i-12:0/18:2(9Z,11Z)); Phosphate; Pyrophosphate; Water

References:
PMID 16678169, PMID 21173190, PMID 22409430, PMID 16460752, PMID 24549054, PMID 7772607, PMID 14702039, PMID 17974005